Cardiolipin Biosynthesis CL(i-12:0/13:0/a-17:0/i-21:0) (SMP0306126)

Organism: Mus musculus
Category: Metabolite Pathway / Metabolic

Description:
Cardiolipin (CL) is an important component of the inner mitochondrial membrane where it constitutes about 20% of the total lipid composition. It is essential for the optimal function of numerous enzymes that are involved in mitochondrial energy metabolism (Wikipedia). Cardiolipin biosynthesis occurs mainly in the mitochondria, but there also exists an alternative synthesis route for CDP-diacylglycerol that takes place in the endoplasmic reticulum. This second route may supplement this pathway. All membrane-localized enzymes are coloured dark green in the image. First, dihydroxyacetone phosphate (or glycerone phosphate) from glycolysis is used by the cytosolic enzyme glycerol-3-phosphate dehydrogenase [NAD(+)] to synthesize sn-glycerol 3-phosphate. Second, the mitochondrial outer membrane enzyme glycerol-3-phosphate acyltransferase esterifies an acyl-group to the sn-1 position of sn-glycerol 3-phosphate to form 1-acyl-sn-glycerol 3-phosphate (lysophosphatidic acid or LPA). Third, the enzyme 1-acyl-sn-glycerol-3-phosphate acyltransferase converts LPA into phosphatidic acid (PA or 1,2-diacyl-sn-glycerol 3-phosphate) by esterifying an acyl-group to the sn-2 position of the glycerol backbone. PA is then transferred to the inner mitochondrial membrane to continue cardiolipin synthesis. Fourth, magnesium-dependent phosphatidate cytidylyltransferase catalyzes the conversion of PA into CDP-diacylglycerol. Fifth, CDP-diacylglycerol--glycerol-3-phosphate 3-phosphatidyltransferase synthesizes phosphatidylglycerophosphate (PGP). Sixth, phosphatidylglycerophosphatase and protein-tyrosine phosphatase dephosphorylates PGP to form phosphatidylglycerol (PG). Last, cardiolipin synthase catalyzes the synthesis of cardiolipin by transferring a phosphatidyl group from a second CDP-diacylglycerol to PG. It requires a divalent metal cation cofactor.

Reactions among these elements:
1. Dihydroxyacetone phosphate + NADH => Glycerol 3-phosphate + NAD; enzyme: Glycerol-3-phosphate dehydrogenase [NAD(+)], cytoplasmic (Gpd1)
2. Isododecanoyl-CoA + Glycerol 3-phosphate => Coenzyme A + LysoPA(i-12:0/0:0); enzyme: Glycerol-3-phosphate acyltransferase

Proteins:
Glycerol-3-phosphate dehydrogenase [NAD(+)], cytoplasmic (Gpd1, P13707); Glycerol-3-phosphate dehydrogenase [NAD(+)], cytoplasmic (Gpd1, Q5DTS5); 1-Acyl-sn-glycerol-3-phosphate acyltransferase epsilon (Agpat5, Q9D1E8); 1-acyl-sn-glycerol-3-phosphate acyltransferase epsilon (Agpat5, Q8CGN6); Phosphatidate cytidylyltransferase 2 (Cds2, Q99L43); Phosphatidate cytidylyltransferase 2 (Cds2, Q6NSU1); CDP-diacylglycerol--glycerol-3-phosphate 3-phosphatidyltransferase, mitochondrial (Pgs1, Q8BHF7); CDP-diacylglycerol--glycerol-3-phosphate 3-phosphatidyltransferase, mitochondrial (Pgs1, Q8R4R7); Phosphatidylglycerophosphatase and protein-tyrosine phosphatase 1 (Ptpmt1, Q66GT5); Phosphatidylglycerophosphatase and protein-tyrosine phosphatase 1 (Ptpmt1, Q9D622); Glycerol-3-phosphate acyltransferase; Cardiolipin synthase

Genes in the diagram:
Gpam, Crls1

Metabolites:
CDP-DG(a-17:0/i-21:0); Coenzyme A; Cytidine monophosphate; Cytidine triphosphate; Dihydroxyacetone phosphate; Glycerol 3-phosphate; Hydrogen Ion; Isododecanoyl-CoA; LysoPA(i-12:0/0:0); NAD; NADH; PG(16:0/16:0); Phosphate; Pyrophosphate; Tridecanoyl-CoA; Water

References:
PMID 3027100, PMID 3755721, PMID 3015943, PMID 1721057, PMID 16682971, PMID 16141072